Cysteine Metabolism in Escherichia coli str. K-12 substr. MG1655
Subsystem of E. coli pgi21h (JBEI/jqmm), a genome-scale metabolic model of Escherichia coli str. K-12 substr. MG1655. It holds 8 reactions and 10 genes.

1. Sulfate adenyltransferase, EC 2.7.7.4
   ATP + GTP + H2O + Sulfate => Adenosine 5 phosphosulfate + GDP + Phosphate + Diphosphate  (cytosol)
   Genes: cysN and cysD

2. Adenylyl-sulfate kinase, EC 2.7.1.25
   Adenosine 5 phosphosulfate + ATP => ADP + H + 3 Phosphoadenylyl sulfate  (cytosol)
   Genes: cysC

3. Phosphoadenylyl-sulfate reductase (thioredoxin), EC 1.8.4.8
   3 Phosphoadenylyl sulfate + Reduced thioredoxin => 2 H + Adenosine 3 5 bisphosphate + Sulfite + Oxidized thioredoxin  (cytosol)
   Genes: cysH

4. 3',5'-bisphosphate nucleotidase, EC 3.1.3.7, 3.1.3.97
   H2O + Adenosine 3 5 bisphosphate => AMP + Phosphate  (cytosol)

5. Sulfite reductase (NADPH2), EC 1.8.1.2
   3 H2O + Hydrogen sulfide + 3 NADP+ <=> 5 H + 3 Nicotinamide adenine dinucleotide phosphate reduced + Sulfite  (cytosol)
   Genes: cysI and cysJ

6. Serine O-acetyltransferase, EC 2.3.1.30
   Acetyl CoA + L Serine <=> O Acetyl L serine + CoA  (cytosol)
   Genes: cysE

7. Cysteine synthase, EC 2.5.1.47, 2.5.1.65
   O Acetyl L serine + Hydrogen sulfide => Acetate + L Cysteine + H  (cytosol)
   Genes: cysK or cysM

8. Cysteine Desulfhydrase, EC 4.4.1.1, 4.4.1.28, 4.4.1.8
   L Cysteine + H2O => Hydrogen sulfide + Ammonium + Pyruvate  (cytosol)
   Genes: tnaA

Genes: cysC, tnaA, cysK, cysM, cysH, cysN, cysD, cysE, cysI, cysJ